Cardiolipin Biosynthesis CL(13:0/a-13:0/i-21:0/i-22:0) (PW198126)

Organism: Homo sapiens
Category: Metabolic

Description
Cardiolipin (CL) is an important component of the inner mitochondrial membrane where it constitutes about 20% of the total lipid composition. It is essential for the optimal function of numerous enzymes that are involved in mitochondrial energy metabolism (Wikipedia). Cardiolipin biosynthesis occurs mainly in the mitochondria, but there also exists an alternative synthesis route for CDP-diacylglycerol that takes place in the endoplasmic reticulum. This second route may supplement this pathway. All membrane-localized enzymes are coloured dark green in the image. First, dihydroxyacetone phosphate (or glycerone phosphate) from glycolysis is used by the cytosolic enzyme glycerol-3-phosphate dehydrogenase [NAD(+)] to synthesize sn-glycerol 3-phosphate. Second, the mitochondrial outer membrane enzyme glycerol-3-phosphate acyltransferase esterifies an acyl-group to the sn-1 position of sn-glycerol 3-phosphate to form 1-acyl-sn-glycerol 3-phosphate (lysophosphatidic acid or LPA). Third, the enzyme 1-acyl-sn-glycerol-3-phosphate acyltransferase converts LPA into phosphatidic acid (PA or 1,2-diacyl-sn-glycerol 3-phosphate) by esterifying an acyl-group to the sn-2 position of the glycerol backbone. PA is then transferred to the inner mitochondrial membrane to continue cardiolipin synthesis. Fourth, magnesium-dependent phosphatidate cytidylyltransferase catalyzes the conversion of PA into CDP-diacylglycerol. Fifth, CDP-diacylglycerol--glycerol-3-phosphate 3-phosphatidyltransferase synthesizes phosphatidylglycerophosphate (PGP). Sixth, phosphatidylglycerophosphatase and protein-tyrosine phosphatase dephosphorylates PGP to form phosphatidylglycerol (PG). Last, cardiolipin synthase catalyzes the synthesis of cardiolipin by transferring a phosphatidyl group from a second CDP-diacylglycerol to PG. It requires a divalent metal cation cofactor.

Reactions among these elements
1. Dihydroxyacetone phosphate + NADH => Glycerol 3-phosphate + NAD; enzyme: Glycerol-3-phosphate dehydrogenase [NAD(+)], cytoplasmic (GPD1)

Proteins
Glycerol-3-phosphate dehydrogenase [NAD(+)], cytoplasmic (GPD1, P21695); 1-Acyl-sn-glycerol-3-phosphate acyltransferase epsilon (AGPAT5, Q9NUQ2); Phosphatidate cytidylyltransferase 2 (CDS2, O95674); CDP-diacylglycerol--glycerol-3-phosphate 3-phosphatidyltransferase, mitochondrial (PGS1, Q32NB8); Phosphatidylglycerophosphatase and protein-tyrosine phosphatase 1 (PTPMT1, Q8WUK0); Cardiolipin synthase (CRLS1, Q9UJA2); Glycerol-3-phosphate acyltransferase

Genes in the diagram
GPAM

Metabolites
Anteisotridecanoyl-CoA; CDP-DG(i-21:0/i-22:0); Coenzyme A; Cytidine monophosphate; Cytidine triphosphate; Dihydroxyacetone phosphate; Glycerol 3-phosphate; Hydrogen Ion; NAD; NADH; PG(16:0/16:0); Phosphate; Pyrophosphate; Tridecanoyl-CoA; Water

References
PMID 16678169, PMID 21173190, PMID 22409430, PMID 18238778, PMID 16460752